Gut microbiome atlas model msp_1138: Glyoxylate and dicarboxylate metabolism
Organism: [Clostridium] sp. CAG:628 (metagenomic species pangenome msp_1138)
4 reactions.
The model file names no subsystems; reactions are grouped by the subsystem or pathway that their identifiers have in BiGG, VMH, KEGG or MetaCyc, so a group may be only a fragment of its pathway.

- NAD + Glycine + Tetrahydrofolate ⇌ NADH + CO2 + NH3 + 5-10-Methylenetetrahydrofolate in the cytosol. glycine synthase (EC 2.1.2.10), no gene assigned.
- H2O + NAD + Glycolaldehyde → NADH + 2 H+ + Glycolate in the cytosol. glycolaldehyde:NAD+ oxidoreductase (EC 1.2.1.21), no gene assigned.
- O2 + Glycolate → H2O2 + Glyoxalate in the cytosol. (S)-2-Hydroxy-acid:oxygen 2-oxidoreductase (EC 1.1.3.15), no gene assigned.
- H2O + 2-Phosphoglycolate → Phosphate + H+ + Glycolate in the cytosol. 2-Phosphoglycolate phosphohydrolase (EC 3.1.3.18), no gene assigned.